Inositol phosphate metabolism in Shewanella sp. (strain MR-4)
Subsystem of Path2Models BMID000000141015, a genome-scale metabolic model of Shewanella sp. (strain MR-4). It holds 7 reactions and 9 genes.
The model assigns no subsystems; reactions are grouped by the KEGG pathway of their KEGG reaction, so a group may be only a fragment of its pathway. Arrows are two-way because the pipeline did not curate directions.

- glycerone phosphate <-> D-glyceraldehyde 3-phosphate in the intracellular. D-glyceraldehyde-3-phosphate aldose-ketose-isomerase (EC 5.3.1.1), encoded by Shewmr4_1022 or MetaCyc_GI2N_1060_MONOMER.
- H2O + 1D-myo-inositol 3-phosphate(2-) <-> myo-inositol + phosphate in the intracellular. 1D-myo-Inositol 3-phosphate phosphohydrolase (EC 3.1.3.25), encoded by Shewmr4_1735.
- H2O + 1D-myo-inositol 4-phosphate(2-) <-> myo-inositol + phosphate in the intracellular. 1D-myo-Inositol 4-phosphate phosphohydrolase (EC 3.1.3.25), encoded by Shewmr4_1735.
- H2O + 1D-myo-inositol 1-phosphate(2-) <-> myo-inositol + phosphate in the intracellular. 1D-myo-Inositol 1-phosphate phosphohydrolase (EC 3.1.3.25), encoded by Shewmr4_1735 or MetaCyc_GI2N_1820_MONOMER.
- H2O + 1D-myo-inositol hexakisphosphate <-> 1D-myo-inositol 1,2,4,5,6-pentakisphosphate(10-) + phosphate in the intracellular. myo-Inositol-hexakisphosphate 3-phosphohydrolase (EC 3.1.3.62, 3.1.3.8), encoded by Shewmr4_2083 or MetaCyc_GI2N_2183_MONOMER.
- CoA + 3-oxopropanoate + NAD(+) <-> NADH(2-) + CO(2) + acetyl-CoA(4-) in the intracellular. 3-Oxopropanoate:NAD+ oxidoreductase (decarboxylating, CoA-acetylating) (EC 1.2.1.-, 1.2.1.18, 1.2.1.27), encoded by Shewmr4_2596 or Shewmr4_2928 or MetaCyc_GI2N_3046_MONOMER.
- CO(2) + acetyl-CoA(4-) + NADPH <-> CoA + 3-oxopropanoate + NADP(+) in the intracellular. 3-Oxopropanoate:NADP+ oxidoreductase (decarboxylating, CoA-acetylating) (EC 1.2.1.-, 1.2.1.18), encoded by Shewmr4_2596 or Shewmr4_2928.

Genes: Shewmr4_1022, MetaCyc_GI2N_1060_MONOMER, Shewmr4_2596, Shewmr4_2928, MetaCyc_GI2N_3046_MONOMER, Shewmr4_1735, Shewmr4_2083, MetaCyc_GI2N_2183_MONOMER, MetaCyc_GI2N_1820_MONOMER